A KEGG organism pathway
Organism: Avibacterium paragallinarum (Prokaryotes > Bacteria > other Gammaproteobacteria > Avibacterium) (part 6 of 6)
Genes are placed on KEGG's reference pathway by orthology. The organism may not use every step.

Further reactions
* HCO3- <=> CO2. HCO3- + H+ <=> CO2 + H2O (R10092, EC 4.2.1.1). Catalysed by carbonic anhydrase: EIA51_06985.
* Maltose <=> D-Glucose. Maltose + H2O <=> 2 D-Glucose (R00028, EC 3.2.1.20). Catalysed by alpha-glucosidase: EIA51_03860.
* Maltose <=> D-Glucose. Amylose + n D-Glucose <=> n Maltose (R05196, EC 2.4.1.25). Catalysed by 4-alpha-glucanotransferase: malQ.
* Tetrahydrobiopterin <=> 7,8-Dihydrobiopterin. Tetrahydrobiopterin + NADP+ <=> 7,8-Dihydrobiopterin + NADPH + H+ (R11765, EC 1.5.1.3). Catalysed by dihydrofolate reductase: EIA51_09600.
* N-Acetylneuraminate <=> N-Acetyl-D-mannosamine. N-Acetylneuraminate <=> N-Acetyl-D-mannosamine + Pyruvate (R01811, EC 4.1.3.3). Catalysed by N-acetylneuraminate lyase: nanA (EIA51_02925).
* L-2,4-Diaminobutanoate <=> 1,3-Diaminopropane. L-2,4-Diaminobutanoate <=> 1,3-Diaminopropane + CO2 (R07650, EC 4.1.1.86). Catalysed by L-2,4-diaminobutyrate decarboxylase: EIA51_11160.
* Reduced FMN <=> Prenylated FMNH2. Dimethylallyl phosphate + Reduced FMN <=> Prenylated FMNH2 + Orthophosphate (R11225, EC 2.5.1.129). Catalysed by flavin prenyltransferase: EIA51_05775.
* Molybdoenzyme molybdenum cofactor <=> Guanylyl molybdenum cofactor. Molybdoenzyme molybdenum cofactor + GTP <=> Guanylyl molybdenum cofactor + Diphosphate (R11581, EC 2.7.7.77). Catalysed by molybdenum cofactor guanylyltransferase: mobA (EIA51_10745).
* 5-Oxoproline <=> L-Glutamate. ATP + 5-Oxoproline + 2 H2O <=> ADP + Orthophosphate + L-Glutamate (R00251, EC 3.5.2.9). Catalysed by 5-oxoprolinase (ATP-hydrolysing) subunit A: pxpA (EIA51_06655); 5-oxoprolinase (ATP-hydrolysing) subunit B: pxpB (EIA51_06665); 5-oxoprolinase (ATP-hydrolysing) subunit C: EIA51_06660.
* Propanoate <=> Propanoyl phosphate. ATP + Propanoate <=> ADP + Propanoyl phosphate (R01353, EC 2.7.2.1). Catalysed by acetate kinase: EIA51_05755.
* D-Galactosamine 6-phosphate <=> D-Tagatose 6-phosphate. D-Galactosamine 6-phosphate + H2O <=> D-Tagatose 6-phosphate + Ammonia (R08365, EC 3.5.99.-). Catalysed by D-galactosamine 6-phosphate deaminase/isomerase: EIA51_03625.
* D-Tagatose 6-phosphate <=> D-Tagatose 1,6-bisphosphate. D-Tagatose 6-phosphate + ATP <=> D-Tagatose 1,6-bisphosphate + ADP (R03236, EC 2.7.1.11). Catalysed by 6-phosphofructokinase 1: pfkA.
* D-Tagatose 1,6-bisphosphate <=> D-Glyceraldehyde 3-phosphate. D-Tagatose 1,6-bisphosphate <=> Glycerone phosphate + D-Glyceraldehyde 3-phosphate (R01069, EC 4.1.2.40). Catalysed by tagatose 1,6-diphosphate aldolase: EIA51_03685; D-tagatose-1,6-bisphosphate aldolase subunit GatZ/KbaZ: kbaZ (EIA51_03620).
* D-Tagatose 6-phosphate <=> D-Tagatose 1,6-bisphosphate. CTP + D-Tagatose 6-phosphate <=> CDP + D-Tagatose 1,6-bisphosphate (R03237, EC 2.7.1.11). Catalysed by 6-phosphofructokinase 1: pfkA.
* D-Tagatose 6-phosphate <=> D-Tagatose 1,6-bisphosphate. UTP + D-Tagatose 6-phosphate <=> UDP + D-Tagatose 1,6-bisphosphate (R03238, EC 2.7.1.11). Catalysed by 6-phosphofructokinase 1: pfkA.
* D-Tagatose 6-phosphate <=> D-Tagatose 1,6-bisphosphate. ITP + D-Tagatose 6-phosphate <=> IDP + D-Tagatose 1,6-bisphosphate (R03239, EC 2.7.1.11). Catalysed by 6-phosphofructokinase 1: pfkA.
* myo-Inositol 4-phosphate <=> myo-Inositol. myo-Inositol 4-phosphate + H2O <=> myo-Inositol + Orthophosphate (R01186, EC 3.1.3.25). Catalysed by myo-inositol-1(or 4)-monophosphatase: EIA51_00425, EIA51_10560.
* 3,4-Dihydroxymandelaldehyde <=> 3,4-Dihydroxyphenylethyleneglycol. 3,4-Dihydroxyphenylethyleneglycol + NAD+ <=> 3,4-Dihydroxymandelaldehyde + NADH + H+ (R04880, EC 1.1.1.1). Catalysed by acetaldehyde dehydrogenase / alcohol dehydrogenase: EIA51_08485.
* L-Glutamate 5-semialdehyde <=> L-Glutamate. L-Glutamate 5-semialdehyde + NAD+ + H2O <=> L-Glutamate + NADH + H+ (R00245, EC 1.2.1.88). Catalysed by RHH-type transcriptional regulator, proline utilization regulon repressor / proline dehydrogenase / delta 1-pyrroline-5-carboxylate dehydrogenase: putA.
* 3'-Phosphoadenylyl sulfate <=> Adenylyl sulfate. 3'-Phosphoadenylyl sulfate + H2O <=> Adenylyl sulfate + Orthophosphate (R00508, EC 3.1.3.7). Catalysed by 3'(2'), 5'-bisphosphate nucleotidase: cysQ (EIA51_01380).
* Raffinose <=> Melibiose. Raffinose + H2O <=> Melibiose + D-Fructose (R02410, EC 3.2.1.26). Catalysed by beta-fructofuranosidase: EIA51_04585.
* Stachyose <=> D-Gal alpha 1->6D-Gal alpha 1->6D-Glucose. Stachyose + H2O <=> D-Gal alpha 1->6D-Gal alpha 1->6D-Glucose + D-Fructose (R03635, EC 3.2.1.26). Catalysed by beta-fructofuranosidase: EIA51_04585.
* sn-Glycerol 3-phosphate <=> Glycerol. ATP + Glycerol <=> ADP + sn-Glycerol 3-phosphate (R00847, EC 2.7.1.30). Catalysed by glycerol kinase: glpK (EIA51_02815).
* sn-Glycerol 3-phosphate <=> Glycerone phosphate. sn-Glycerol 3-phosphate + FAD <=> Glycerone phosphate + FADH2 (R00848, EC 1.1.5.3). Catalysed by glycerol-3-phosphate dehydrogenase: EIA51_01885; glycerol-3-phosphate dehydrogenase subunit B: glpB (EIA51_01890); glycerol-3-phosphate dehydrogenase subunit C: glpC (EIA51_01895).
* sn-Glycerol 3-phosphate <=> 1-Acyl-sn-glycerol 3-phosphate. Acyl phosphate + sn-Glycerol 3-phosphate <=> 1-Acyl-sn-glycerol 3-phosphate + Orthophosphate (R12241, EC 2.3.1.275). Catalysed by acyl phosphate:glycerol-3-phosphate acyltransferase: plsY (EIA51_01725).
* 1,2-Diacyl-sn-glycerol <=> Phosphatidate. ATP + 1,2-Diacyl-sn-glycerol <=> ADP + Phosphatidate (R02240, EC 2.7.1.107). Catalysed by diacylglycerol kinase (ATP): EIA51_01705.
* N-Acetyl-D-glucosamine 6-phosphate <=> D-Glucosamine 6-phosphate. N-Acetyl-D-glucosamine 6-phosphate + H2O <=> D-Glucosamine 6-phosphate + Acetate (R02059, EC 3.5.1.25). Catalysed by N-acetylglucosamine-6-phosphate deacetylase: EIA51_08775.
* N-Acetyl-D-glucosamine 6-phosphate <=> N-Acetyl-D-mannosamine 6-phosphate (R02087, EC 5.1.3.9). Catalysed by N-acylglucosamine-6-phosphate 2-epimerase: EIA51_02945.
* N-Acetyl-D-glucosamine 6-phosphate <=> N-Acetylmuramic acid 6-phosphate. (R)-Lactate + N-Acetyl-D-glucosamine 6-phosphate <=> N-Acetylmuramic acid 6-phosphate + H2O (R08555, EC 4.2.1.126). Catalysed by N-acetylmuramic acid 6-phosphate etherase: murQ (EIA51_01305).
* CDP-diacylglycerol <=> Phosphatidylglycerophosphate. CDP-diacylglycerol + sn-Glycerol 3-phosphate <=> CMP + Phosphatidylglycerophosphate (R01801, EC 2.7.8.5). Catalysed by CDP-diacylglycerol---glycerol-3-phosphate 3-phosphatidyltransferase: EIA51_07420.
* Phosphatidylglycerophosphate <=> Phosphatidylglycerol. Phosphatidylglycerophosphate + H2O <=> Phosphatidylglycerol + Orthophosphate (R02029, EC 3.1.3.27). Catalysed by phosphatidylglycerophosphatase A: EIA51_05640; phosphatidylglycerophosphatase B: EIA51_06845.
* Cardiolipin <=> Phosphatidylglycerol. 2 Phosphatidylglycerol <=> Cardiolipin + Glycerol (R07390, EC 2.7.8.-). Catalysed by cardiolipin synthase A/B: cls (EIA51_06290).
* D-Glucose 6-phosphate <=> D-Glucose. ATP + D-Glucose <=> ADP + D-Glucose 6-phosphate (R00299, EC 2.7.1.2). Catalysed by glucokinase: EIA51_01205.
* D-Glucose 6-phosphate <=> D-Fructose 6-phosphate (R00771, EC 5.3.1.9). Catalysed by glucose-6-phosphate isomerase: EIA51_07100.
* Cys-Gly <=> Glycine + L-Cysteine. Cys-Gly + H2O <=> L-Cysteine + Glycine (R00899, EC 3.4.11.1, 3.4.11.2, 3.4.11.23, 3.4.13.-). Catalysed by leucyl aminopeptidase: EIA51_05710, EIA51_09650; aminopeptidase N: EIA51_05825; dipeptidase D: EIA51_00415; PepB aminopeptidase: pepB (EIA51_09090).
* Glutathione <=> R-S-Glutathione. RX + Glutathione <=> Halide + R-S-Glutathione (R03522, EC 2.5.1.18). Catalysed by glutathione S-transferase: EIA51_02500.
* R-S-Cysteinylglycine <=> S-Substituted L-cysteine. R-S-Cysteinylglycine + H2O <=> S-Substituted L-cysteine + Glycine (R04951, EC 3.4.11.1, 3.4.11.2, 3.4.11.23, 3.4.13.-). Catalysed by leucyl aminopeptidase: EIA51_05710, EIA51_09650; aminopeptidase N: EIA51_05825; dipeptidase D: EIA51_00415; PepB aminopeptidase: pepB.
* Glutathione disulfide <=> Glutathione. 2 Glutathione + NADP+ <=> Glutathione disulfide + NADPH + H+ (R00115, EC 1.8.1.7). Catalysed by glutathione reductase (NADPH): EIA51_08460.
* Glutathione disulfide <=> Glutathione. 2 Glutathione + ROOH <=> Glutathione disulfide + H2O + ROH (R12578, EC 1.11.1.27). Catalysed by glutathione-dependent peroxiredoxin: EIA51_10925.
* L-Fucose <=> L-Fuculose (R03163, EC 5.3.1.25, 5.3.1.3). Catalysed by L-fucose/D-arabinose isomerase: fucI (EIA51_01265).
* L-Fuculose <=> L-Fuculose 1-phosphate. ATP + L-Fuculose <=> ADP + L-Fuculose 1-phosphate (R03241, EC 2.7.1.51). Catalysed by L-fuculokinase: fucK (EIA51_01260).
* L-Fuculose 1-phosphate <=> Glycerone phosphate. L-Fuculose 1-phosphate <=> Glycerone phosphate + (S)-Lactaldehyde (R02262, EC 4.1.2.17). Catalysed by L-fuculose-phosphate aldolase: fucA.
* 4-Hydroxy-2-oxoglutarate <=> Glyoxylate. 4-Hydroxy-2-oxoglutarate <=> Pyruvate + Glyoxylate (R00470, EC 4.1.3.42). Catalysed by 2-dehydro-3-deoxyphosphogluconate aldolase / (4S)-4-hydroxy-2-oxoglutarate aldolase: eda.
* L-Asparagine <=> L-Aspartate. ATP + L-Aspartate + Ammonia <=> AMP + Diphosphate + L-Asparagine (R00483, EC 6.3.1.1). Catalysed by aspartate--ammonia ligase: EIA51_10995.
* L-Asparagine <=> L-Aspartate. L-Asparagine + H2O <=> L-Aspartate + Ammonia (R00485, EC 3.5.1.1). Catalysed by L-asparaginase: EIA51_01710.
* ITP <=> IMP. ITP + H2O <=> IMP + Diphosphate (R00720, EC 3.6.1.66). Catalysed by XTP/dITP diphosphohydrolase: rdgB; nucleoside triphosphate diphosphatase: EIA51_00300.
* ITP <=> IDP. ATP + IDP <=> ADP + ITP (R00722, EC 2.7.4.6). Catalysed by nucleoside-diphosphate kinase: EIA51_09085.
* Ethanol <=> Acetaldehyde. Ethanol + NAD+ <=> Acetaldehyde + NADH + H+ (R00754, EC 1.1.1.1). Catalysed by acetaldehyde dehydrogenase / alcohol dehydrogenase: EIA51_08485.
* D-Ribose <=> D-Ribose 5-phosphate. ATP + D-Ribose <=> ADP + D-Ribose 5-phosphate (R01051, EC 2.7.1.15). Catalysed by ribokinase: EIA51_05430.
* ADP-ribose <=> D-Ribose 5-phosphate. ADP-ribose + H2O <=> AMP + D-Ribose 5-phosphate (R01054, EC 3.6.1.13, 3.6.1.-). Catalysed by ADP-ribose diphosphatase: EIA51_04870.
* Butanal <=> Butanoyl-CoA. Butanal + CoA + NAD+ <=> Butanoyl-CoA + NADH + H+ (R01172, EC 1.2.1.10). Catalysed by acetaldehyde dehydrogenase / alcohol dehydrogenase: EIA51_08485.
* Acyl-[acyl-carrier protein] <=> trans-2,3-Dehydroacyl-[acyl-carrier protein]. Acyl-[acyl-carrier protein] + NADP+ <=> trans-2,3-Dehydroacyl-[acyl-carrier protein] + NADPH + H+ (R01404, EC 1.3.1.10). Catalysed by enoyl-[acyl-carrier protein] reductase I: EIA51_04925.
* D-Xylose <=> D-Xylulose (R01432, EC 5.3.1.5). Catalysed by xylose isomerase: xylA.
* Deoxycytidine <=> dCMP. dCMP + H2O <=> Deoxycytidine + Orthophosphate (R01664, EC 3.1.3.5). Catalysed by 5'/3'-nucleotidase: surE.
* Pyridoxal <=> Pyridoxamine. Pyridoxamine + H2O + Oxygen <=> Pyridoxal + Ammonia + Hydrogen peroxide (R01710, EC 1.4.3.5). Catalysed by pyridoxamine 5'-phosphate oxidase: pdxH.
* Pyridoxal <=> Pyridoxine. Pyridoxine + Oxygen <=> Pyridoxal + Hydrogen peroxide (R01711, EC 1.4.3.5). Catalysed by pyridoxamine 5'-phosphate oxidase: pdxH.
* (R)-S-Lactoylglutathione <=> (R)-Lactate. (R)-S-Lactoylglutathione + H2O <=> Glutathione + (R)-Lactate (R01736, EC 3.1.2.6). Catalysed by hydroxyacylglutathione hydrolase: EIA51_05065, gloB (EIA51_05690).
* O-Acetyl-L-homoserine <=> L-Homoserine. Acetyl-CoA + L-Homoserine <=> CoA + O-Acetyl-L-homoserine (R01776, EC 2.3.1.31). Catalysed by homoserine O-acetyltransferase/O-succinyltransferase: EIA51_05380.
* O-Acetyl-L-homoserine <=> L-Homocysteine. O-Acetyl-L-homoserine + Thiosulfate + Thioredoxin + H+ <=> L-Homocysteine + Sulfite + Thioredoxin disulfide + Acetate (R02026). Catalysed by cystathionine gamma-synthase: EIA51_08890.
* Mannitol <=> D-Mannitol 1-phosphate. D-Mannitol 1-phosphate + H2O <=> Mannitol + Orthophosphate (R02167, EC 3.1.3.22). Catalysed by mannitol-1-/sugar-/sorbitol-6-phosphatase: EIA51_06640.
* D-Mannitol 1-phosphate <=> D-Fructose 6-phosphate. D-Mannitol 1-phosphate + NAD+ <=> D-Fructose 6-phosphate + NADH + H+ (R00758, EC 1.1.1.17). Catalysed by mannitol-1-phosphate 5-dehydrogenase: EIA51_09805.
* Nicotinamide-beta-riboside <=> Nicotinamide. Nicotinamide-beta-riboside + Orthophosphate <=> Nicotinamide + alpha-D-Ribose 1-phosphate (R02294, EC 2.4.2.1). Catalysed by purine-nucleoside phosphorylase: deoD.
* Nicotinamide-beta-riboside <=> Nicotinamide D-ribonucleotide. Nicotinamide D-ribonucleotide + H2O <=> Nicotinamide-beta-riboside + Orthophosphate (R02323, EC 3.1.3.5). Catalysed by 5'/3'-nucleotidase: surE.
* Nicotinamide D-ribonucleotide <=> NAD+. NAD+ + H2O <=> AMP + Nicotinamide D-ribonucleotide (R00103, EC 3.6.1.22, 3.6.1.9). Catalysed by NAD+ diphosphatase: EIA51_00905; nucleoside triphosphate diphosphatase: EIA51_00300.
* Nicotinamide D-ribonucleotide <=> NAD+. ATP + Nicotinamide D-ribonucleotide <=> Diphosphate + NAD+ (R00137, EC 2.7.7.1). Catalysed by HTH-type transcriptional regulator, transcriptional repressor of NAD biosynthesis genes: nadR.
* Nicotinamide-beta-riboside <=> Nicotinamide D-ribonucleotide. ATP + Nicotinamide-beta-riboside <=> ADP + Nicotinamide D-ribonucleotide (R02324, EC 2.7.1.22). Catalysed by HTH-type transcriptional regulator, transcriptional repressor of NAD biosynthesis genes: nadR.
* Deoxyuridine <=> dUMP. ATP + Deoxyuridine <=> ADP + dUMP (R02099, EC 2.7.1.21). Catalysed by thymidine kinase: EIA51_01310.
* Deoxyuridine <=> dUMP. dUMP + H2O <=> Deoxyuridine + Orthophosphate (R02102, EC 3.1.3.5). Catalysed by 5'/3'-nucleotidase: surE.
* Deoxyuridine <=> Uracil. Deoxyuridine + Orthophosphate <=> Uracil + 2-Deoxy-D-ribose 1-phosphate (R02484, EC 2.4.2.1). Catalysed by purine-nucleoside phosphorylase: deoD.
* (R)-S-Lactoylglutathione <=> Methylglyoxal. (R)-S-Lactoylglutathione <=> Glutathione + Methylglyoxal (R02530, EC 4.4.1.5). Catalysed by lactoylglutathione lyase: gloA (EIA51_04810).
* Mannitol <=> D-Mannitol 1-phosphate. Protein N(pi)-phospho-L-histidine + Mannitol <=> Protein histidine + D-Mannitol 1-phosphate (R02704, EC 2.7.1.197). Catalysed by mannitol PTS system EIICBA or EIICB component: EIA51_09810.
* beta-D-Fructose 6-phosphate <=> alpha-D-Glucose 6-phosphate. alpha-D-Glucose 6-phosphate <=> beta-D-Fructose 6-phosphate (R02740, EC 5.3.1.9). Catalysed by glucose-6-phosphate isomerase: EIA51_07100.
* 2-Deoxy-D-ribose 1-phosphate <=> 2-Deoxy-D-ribose 5-phosphate (R02749, EC 5.4.2.7). Catalysed by phosphopentomutase: deoB.
* 2-Deoxy-D-ribose 5-phosphate <=> D-Glyceraldehyde 3-phosphate. 2-Deoxy-D-ribose 5-phosphate <=> D-Glyceraldehyde 3-phosphate + Acetaldehyde (R01066, EC 4.1.2.4). Catalysed by deoxyribose-phosphate aldolase: EIA51_01275.
* 2-Deoxy-D-ribose 5-phosphate <=> Deoxyribose. 2-Deoxy-D-ribose 5-phosphate + ADP <=> Deoxyribose + ATP (R02750, EC 2.7.1.15). Catalysed by ribokinase: EIA51_05430.
* 3-Oxoacyl-[acyl-carrier protein] <=> (3R)-3-Hydroxyacyl-[acyl-carrier protein]. (3R)-3-Hydroxyacyl-[acyl-carrier protein] + NADP+ <=> 3-Oxoacyl-[acyl-carrier protein] + NADPH + H+ (R02767, EC 1.1.1.100). Catalysed by 3-oxoacyl-[acyl-carrier protein] reductase: fabG.
* (3R)-3-Hydroxyacyl-[acyl-carrier protein] <=> trans-2,3-Dehydroacyl-[acyl-carrier protein]. (3R)-3-Hydroxyacyl-[acyl-carrier protein] <=> trans-2,3-Dehydroacyl-[acyl-carrier protein] + H2O (R10208, EC 4.2.1.59). Catalysed by 3-hydroxyacyl-[acyl-carrier protein] dehydratase / trans-2-decenoyl-[acyl-carrier protein] isomerase: EIA51_06365; 3-hydroxyacyl-[acyl-carrier-protein] dehydratase: fabZ.
* UDP-N-acetylmuramoyl-L-alanine <=> UDP-N-acetylmuramoyl-L-alanyl-D-glutamate. ATP + UDP-N-acetylmuramoyl-L-alanine + D-Glutamate <=> ADP + Orthophosphate + UDP-N-acetylmuramoyl-L-alanyl-D-glutamate (R02783, EC 6.3.2.9). Catalysed by UDP-N-acetylmuramoylalanine--D-glutamate ligase: EIA51_03440.
* UDP-N-acetylmuramoyl-L-alanyl-gamma-D-glutamyl-L-lysine <=> UDPMurNAc(oyl-L-Ala-D-gamma-Glu-L-Lys-D-Ala-D-Ala). ATP + UDP-N-acetylmuramoyl-L-alanyl-gamma-D-glutamyl-L-lysine + D-Alanyl-D-alanine <=> ADP + Orthophosphate + UDPMurNAc(oyl-L-Ala-D-gamma-Glu-L-Lys-D-Ala-D-Ala) (R04573, EC 6.3.2.10). Catalysed by UDP-N-acetylmuramoyl-tripeptide--D-alanyl-D-alanine ligase: EIA51_03430.
* UDPMurNAc(oyl-L-Ala-D-gamma-Glu-L-Lys-D-Ala-D-Ala) <=> MurAc(oyl-L-Ala-D-gamma-Glu-L-Lys-D-Ala-D-Ala)-diphospho-undecaprenol. UDPMurNAc(oyl-L-Ala-D-gamma-Glu-L-Lys-D-Ala-D-Ala) + di-trans,poly-cis-Undecaprenyl phosphate <=> UMP + MurAc(oyl-L-Ala-D-gamma-Glu-L-Lys-D-Ala-D-Ala)-diphospho-undecaprenol (R05629, EC 2.7.8.13). Catalysed by phospho-N-acetylmuramoyl-pentapeptide-transferase: EIA51_03435.
* MurAc(oyl-L-Ala-D-gamma-Glu-L-Lys-D-Ala-D-Ala)-diphospho-undecaprenol <=> Undecaprenyl-diphospho-N-acetylmuramoyl-(N-acetylglucosamine)-L-alanyl-gamma-D-glutamyl-L-lysyl-D-alanyl-D-alanine. MurAc(oyl-L-Ala-D-gamma-Glu-L-Lys-D-Ala-D-Ala)-diphospho-undecaprenol + UDP-N-acetyl-alpha-D-glucosamine <=> Undecaprenyl-diphospho-N-acetylmuramoyl-(N-acetylglucosamine)-L-alanyl-gamma-D-glutamyl-L-lysyl-D-alanyl-D-alanine + UDP (R05662, EC 2.4.1.227). Catalysed by UDP-N-acetylglucosamine--N-acetylmuramyl-(pentapeptide) pyrophosphoryl-undecaprenol N-acetylglucosamine transferase: murG.
* XTP <=> Xanthosine 5'-phosphate. XTP + H2O <=> Xanthosine 5'-phosphate + Diphosphate (R02720, EC 3.6.1.66). Catalysed by XTP/dITP diphosphohydrolase: rdgB.
* Pantetheine <=> Pantetheine 4'-phosphate. ATP + Pantetheine <=> ADP + Pantetheine 4'-phosphate (R02971, EC 2.7.1.33). Catalysed by type I pantothenate kinase: coaA.
* 3-Mercaptolactate <=> Mercaptopyruvate. 3-Mercaptolactate + NAD+ <=> Mercaptopyruvate + NADH + H+ (R03104, EC 1.1.1.27). Catalysed by L-lactate dehydrogenase: EIA51_04955.
* UDP-N-acetylmuramoyl-L-alanine <=> UDP-N-acetylmuramate. ATP + UDP-N-acetylmuramate + L-Alanine <=> ADP + Orthophosphate + UDP-N-acetylmuramoyl-L-alanine (R03193, EC 6.3.2.8). Catalysed by UDP-N-acetylmuramate--alanine ligase: EIA51_03455.
* O-Acetyl-L-homoserine <=> L-Cystathionine. O-Acetyl-L-homoserine + L-Cysteine <=> L-Cystathionine + Acetate (R03217, EC 2.5.1.48). Catalysed by cystathionine gamma-synthase: EIA51_08890.
* 3'-AMP <=> Adenosine. 3'-AMP + H2O <=> Adenosine + Orthophosphate (R01562, EC 3.1.3.6). Catalysed by 5'/3'-nucleotidase: surE.
* 3'-UMP <=> Uridine. 3'-UMP + H2O <=> Uridine + Orthophosphate (R01877, EC 3.1.3.6). Catalysed by 5'/3'-nucleotidase: surE.
* Carbamate <=> Carbamoyl phosphate. ATP + Carbamate <=> ADP + Carbamoyl phosphate (R01395, EC 2.7.2.2, 6.3.5.5). Catalysed by carbamate kinase: EIA51_01050; carbamoyl-phosphate synthase large subunit: EIA51_10610; carbamoyl-phosphate synthase small subunit: EIA51_10600.
* Selenophosphoric acid <=> L-Selenocysteinyl-tRNA(Sec). L-Seryl-tRNA(Sec) + Selenophosphoric acid <=> L-Selenocysteinyl-tRNA(Sec) + Orthophosphate (R08219, EC 2.9.1.1). Catalysed by L-seryl-tRNA(Ser) seleniumtransferase: EIA51_11140.
* Glutaminyl-tRNA <=> L-Glutamine. ATP + L-Glutamine + tRNA(Gln) <=> AMP + Diphosphate + Glutaminyl-tRNA (R03652, EC 6.1.1.18). Catalysed by glutaminyl-tRNA synthetase: glnS (EIA51_06075).
* Phylloquinone <=> Phylloquinol. Phylloquinone + NADH + H+ <=> Phylloquinol + NAD+ (R03816, EC 1.6.5.2). Catalysed by NAD(P)H dehydrogenase (quinone): EIA51_04205.
* 3'-CMP <=> Cytidine. 3'-CMP + H2O <=> Cytidine + Orthophosphate (R02370, EC 3.1.3.6). Catalysed by 5'/3'-nucleotidase: surE.
* L-Selenocysteine <=> L-Selenocystathionine. O-Phosphorylhomoserine + L-Selenocysteine <=> L-Selenocystathionine + Orthophosphate (R04944, EC 2.5.1.48). Catalysed by cystathionine gamma-synthase: EIA51_08890.
* L-Selenocystathionine <=> Selenohomocysteine. L-Selenocystathionine + H2O <=> Selenohomocysteine + Ammonia + Pyruvate (R04941, EC 4.4.1.13). Catalysed by cysteine-S-conjugate beta-lyase: EIA51_00190.
* Selenohomocysteine <=> L-Selenomethionine. Selenohomocysteine + 5-Methyltetrahydropteroyltri-L-glutamate <=> L-Selenomethionine + Tetrahydropteroyltri-L-glutamate (R09365, EC 2.1.1.14). Catalysed by 5-methyltetrahydropteroyltriglutamate--homocysteine methyltransferase: EIA51_08140.
* L-Selenomethionine <=> Selenomethionyl-tRNA(Met). ATP + L-Selenomethionine + tRNA(Met) <=> AMP + Diphosphate + Selenomethionyl-tRNA(Met) (R04773, EC 6.1.1.10). Catalysed by methionyl-tRNA synthetase: EIA51_04405.
* L-Selenocysteine <=> L-Selenocystathionine. O-Succinyl-L-homoserine + L-Selenocysteine <=> L-Selenocystathionine + Succinate (R04946, EC 2.5.1.48). Catalysed by cystathionine gamma-synthase: EIA51_08890.
* Guanosine 3'-phosphate <=> Guanosine. Guanosine 3'-phosphate + H2O <=> Guanosine + Orthophosphate (R02148, EC 3.1.3.6). Catalysed by 5'/3'-nucleotidase: surE.
* trans-3-Chloroallyl aldehyde <=> trans-3-Chloro-2-propene-1-ol. trans-3-Chloro-2-propene-1-ol + NAD+ <=> trans-3-Chloroallyl aldehyde + NADH + H+ (R05233, EC 1.1.1.1). Catalysed by acetaldehyde dehydrogenase / alcohol dehydrogenase: EIA51_08485.
* cis-3-Chloroallyl aldehyde <=> cis-3-Chloro-2-propene-1-ol. cis-3-Chloro-2-propene-1-ol + NAD+ <=> cis-3-Chloroallyl aldehyde + NADH + H+ (R05234, EC 1.1.1.1). Catalysed by acetaldehyde dehydrogenase / alcohol dehydrogenase: EIA51_08485.
* Biuret <=> Urea-1-carboxylate. Biuret + H2O <=> Urea-1-carboxylate + Ammonia (R05563, EC 3.5.1.84). Catalysed by biuret amidohydrolase: EIA51_01080.
* D-Sorbitol <=> Sorbitol 6-phosphate. Protein N(pi)-phospho-L-histidine + D-Sorbitol <=> Protein histidine + Sorbitol 6-phosphate (R05820, EC 2.7.1.198). Catalysed by glucitol/sorbitol PTS system EIIA component: EIA51_00150; glucitol/sorbitol PTS system EIIC component: srlA (EIA51_00140).
* Sorbitol 6-phosphate <=> D-Fructose 6-phosphate. Sorbitol 6-phosphate + NAD+ <=> D-Fructose 6-phosphate + NADH + H+ (R07133, EC 1.1.1.140). Catalysed by sorbitol-6-phosphate 2-dehydrogenase: EIA51_00155.
* N-Acetyl-D-galactosamine <=> N-Acetyl-D-galactosamine 6-phosphate. N-Acetyl-D-galactosamine + Protein N(pi)-phospho-L-histidine <=> N-Acetyl-D-galactosamine 6-phosphate + Protein histidine (R08366, EC 2.7.1.-). Catalysed by N-acetylgalactosamine PTS system EIIA component: EIA51_03645; N-acetylgalactosamine PTS system EIIB component: EIA51_03630; N-acetylgalactosamine PTS system EIIC component: EIA51_03635; N-acetylgalactosamine PTS system EIID component: EIA51_03640.
* N-Acetyl-D-galactosamine 6-phosphate <=> D-Galactosamine 6-phosphate. N-Acetyl-D-galactosamine 6-phosphate + H2O <=> D-Galactosamine 6-phosphate + Acetate (R05168, EC 3.5.1.-). Catalysed by N-acetylgalactosamine-6-phosphate deacetylase: nagA (EIA51_03680).
* D-Galactosamine <=> D-Galactosamine 6-phosphate. D-Galactosamine + Protein N(pi)-phospho-L-histidine <=> D-Galactosamine 6-phosphate + Protein histidine (R08367, EC 2.7.1.-). Catalysed by N-acetylgalactosamine PTS system EIIA component: EIA51_03645.
* 1D-chiro-Inositol <=> 1-Keto-D-chiro-inositol. 1D-chiro-Inositol + NAD+ <=> 1-Keto-D-chiro-inositol + NADH + H+ (R09951, EC 1.1.1.369). Catalysed by myo-inositol 2-dehydrogenase / D-chiro-inositol 1-dehydrogenase: iolG.
* L-Allothreonine <=> L-2-Amino-3-oxobutanoic acid. L-Allothreonine + NADP+ <=> L-2-Amino-3-oxobutanoic acid + NADPH + H+ (R10851, EC 1.1.1.381). Catalysed by 3-hydroxy acid dehydrogenase / malonic semialdehyde reductase: EIA51_04740.
* (S)-2-Aminobutanoate <=> 2-Oxobutanoate. (S)-2-Aminobutanoate + 2-Oxoglutarate <=> 2-Oxobutanoate + L-Glutamate (R10991, EC 2.6.1.42). Catalysed by branched-chain amino acid aminotransferase: EIA51_05125.
* (S)-2-Aminobutanoate <=> gamma-L-Glutamyl-L-2-aminobutyrate. ATP + L-Glutamate + (S)-2-Aminobutanoate <=> ADP + Orthophosphate + gamma-L-Glutamyl-L-2-aminobutyrate (R10993, EC 6.3.2.2). Catalysed by glutamate---cysteine ligase: gshB.
* H. pylori KDO2-lipid IVA <=> Stearoyl-KDO2-lipid IVA. Octadecanoyl-[acyl-carrier protein] + H. pylori KDO2-lipid IVA <=> Stearoyl-KDO2-lipid IVA + Acyl-carrier protein (R12193, EC 2.3.1.-). Catalysed by Kdo2-lipid IVA lauroyltransferase/acyltransferase: lpxL.
* Acyl-[acyl-carrier protein] <=> Acyl phosphate. Acyl-[acyl-carrier protein] + Orthophosphate <=> Acyl phosphate + Acyl-carrier protein (R12240, EC 2.3.1.274). Catalysed by phosphate acyltransferase: plsX (EIA51_03110).
* Acyl-[acyl-carrier protein] + Malonyl-[acyl-carrier protein] <=> 3-Oxoacyl-[acyl-carrier protein] + CO2 + Acyl-carrier protein (R02768, EC 2.3.1.41). Catalysed by 3-oxoacyl-[acyl-carrier-protein] synthase I: EIA51_04415.

Other genes on the map
* EIA51_00465: F0F1 ATP synthase subunit A [K02108]
* EIA51_00455: F0F1 ATP synthase subunit B [K02109]
* EIA51_00460: F0F1 ATP synthase subunit C [K02110]
* atpA (EIA51_00445): F0F1 ATP synthase subunit alpha [K02111; EC 7.1.2.2, 7.2.2.1]
* atpD (EIA51_00435): F0F1 ATP synthase subunit beta [K02112; EC 7.1.2.2, 7.2.2.1]
* EIA51_00450: F0F1 ATP synthase subunit delta [K02113]
* EIA51_00430: F0F1 ATP synthase subunit epsilon [K02114]
* EIA51_00440: F0F1 ATP synthase subunit gamma [K02115]
* EIA51_01255: L-fucose mutarotase [K02431; EC 5.1.3.29]
* EIA51_08780: glucosamine-6-phosphate deaminase [K02564; EC 3.5.99.6]
* rfaC (EIA51_01300): lipopolysaccharide heptosyltransferase RfaC [K02841; EC 2.4.99.23]
* waaF (EIA51_01295): lipopolysaccharide heptosyltransferase II [K02843; EC 2.4.99.24]
* EIA51_01790: O-antigen ligase family protein [K02847; EC 2.4.99.26]
* EIA51_04745: monofunctional biosynthetic peptidoglycan transglycosylase [K03814; EC 2.4.99.28]
* EIA51_10320: NAD(P)/FAD-dependent oxidoreductase [K03885; EC 1.6.5.9]
* mrcB (EIA51_04030): penicillin-binding protein 1B [K05365; EC 2.4.99.28, 3.4.16.4]
* EIA51_02540: penicillin-binding protein 1A [K05366; EC 2.4.99.28, 3.4.16.4]
* mrdA (EIA51_03275): penicillin-binding protein 2 [K05515; EC 3.4.16.4]
* EIA51_03290: serine-type D-Ala-D-Ala carboxypeptidase [K07258; EC 3.4.16.4]

This pathway is Metabolic pathways - Avibacterium paragallinarum.
KEGG pathway apag01100

Modules complete in this genome
* Valine/isoleucine biosynthesis, pyruvate => valine / 2-oxobutanoate => isoleucine (M00019)
* Serine biosynthesis, glycerate-3P => serine (M00020)
* Cysteine biosynthesis, serine => cysteine (M00021)
* Tetrahydrofolate biosynthesis, GTP => THF (M00126)
* Fumarate reductase, prokaryotes (M00150)
* Histidine biosynthesis, PRPP => histidine (M00026)
* Ornithine biosynthesis, glutamate => ornithine (M00028)
* De novo purine biosynthesis, PRPP + glutamine => IMP (M00048)
* Adenine ribonucleotide biosynthesis, IMP => ADP,ATP (M00049)
* Guanine ribonucleotide biosynthesis, IMP => GDP,GTP (M00050)
* Pyrimidine ribonucleotide biosynthesis, UMP => UDP/UTP,CDP/CTP (M00052)
* Deoxyribonucleotide biosynthesis, ADP/GDP/CDP/UDP => dATP/dGTP/dCTP/dUTP (M00053)
* beta-Oxidation, acyl-CoA synthesis (M00086)
* KDO2-lipid A biosynthesis, Raetz pathway, LpxL-LpxM type (M00060)
* CMP-KDO biosynthesis, ribulose-5P => CMP-KDO (M00063)
* ADP-LDmanHep biosynthesis, sedoheptulose-7P => ADP-LDmanHep (M00064)
* Citrate cycle, first carbon oxidation, oxaloacetate => 2-oxoglutarate (M00010)
* Citrate cycle, second carbon oxidation, 2-oxoglutarate => oxaloacetate (M00011)
* Glycolysis, core module involving three-carbon compounds (M00002)
* Gluconeogenesis, oxaloacetate => fructose-6P (M00003)
* PRPP biosynthesis, ribose-5P => PRPP (M00005)
* Pentose phosphate pathway, oxidative phase, glucose-6P => ribulose-5P (M00006)
* Glycolysis (Embden-Meyerhof pathway), glucose => pyruvate (M00001)
* Menaquinone biosynthesis, chorismate (+ polyprenyl-PP) => menaquinol (M00116)
* Citrate cycle (TCA cycle, Krebs cycle) (M00009)
* Proline biosynthesis, glutamate => proline (M00015)
* Lysine biosynthesis, succinyl-DAP pathway, aspartate => lysine (M00016)
* Methionine biosynthesis, aspartate => homoserine => methionine (M00017)
* Threonine biosynthesis, aspartate => homoserine => threonine (M00018)
* Coenzyme A biosynthesis, pantothenate => CoA (M00120)
* Heme biosynthesis, plants and bacteria, glutamate => heme (M00121)
* Biotin biosynthesis, pimeloyl-ACP/CoA => biotin (M00123)
* Ascorbate degradation, ascorbate => D-xylulose-5P (M00550)
* Galactose degradation, Leloir pathway, galactose => alpha-D-glucose-1P (M00632)
* UDP-Gal biosynthesis, Gal => UDP-Gal (M00554)
* Isoleucine biosynthesis, threonine => 2-oxobutanoate => isoleucine (M00570)
* Pimeloyl-ACP biosynthesis, BioC-BioH pathway, malonyl-ACP => pimeloyl-ACP (M00572)
* F-type ATPase, prokaryotes and chloroplasts (M00157)
* Phosphate acetyltransferase-acetate kinase pathway, acetyl-CoA => acetate (M00579)
* Fatty acid biosynthesis, elongation (M00083)
* CAM (Crassulacean acid metabolism), dark (M00168)
* Pyruvate oxidation, pyruvate => acetyl-CoA (M00307)
* Phosphatidylethanolamine (PE) biosynthesis, PA => PS => PE (M00093)
* Arginine biosynthesis, ornithine => arginine (M00844)
* Lipoic acid biosynthesis, plants and bacteria, octanoyl-ACP => dihydrolipoyl-E2/H (M00881)
* Molybdenum cofactor biosynthesis, GTP => molybdenum cofactor (M00880)
* Pyrimidine deoxyribonucleotide biosynthesis, UDP => dTTP (M00938)
* CMP-Neu5Ac biosynthesis, bacteria, UDP-GlcNAc => CMP-Neu5Ac (M00922)
* Proline degradation, proline => glutamate (M00970)
* UDP-GlcNAc biosynthesis, prokaryotes, Fru-6P => UDP-GlcNAc (M00909)
* Thiamine salvage pathway, HMP/HET => TMP (M00899)
* UDP-MurNAc biosynthesis, Fru-6P => UDP-MurNAc (M00995)
* GDP-L-Fuc biosynthesis, GDP-Man => GDP-L-Fuc (M01016)
* PreQ1 biosynthesis, GTP => 7-Aminomethyl-7-deazaguanine (M00988)
* GDP-Man biosynthesis, Fru-6P => GDP-Man (M01000)

Related pathways
* Glycolysis / Gluconeogenesis; Citrate cycle (TCA cycle); Pentose phosphate pathway; Pentose and glucuronate interconversions; Fructose and mannose metabolism; Galactose metabolism; Ascorbate and aldarate metabolism; Fatty acid biosynthesis; Fatty acid degradation; Ubiquinone and other terpenoid-quinone biosynthesis; Oxidative phosphorylation; Arginine biosynthesis; Purine metabolism; Pyrimidine metabolism; Alanine, aspartate and glutamate metabolism; Glycine, serine and threonine metabolism; Monobactam biosynthesis; Cysteine and methionine metabolism; Valine, leucine and isoleucine degradation; Valine, leucine and isoleucine biosynthesis; Lysine biosynthesis; Lysine degradation; Arginine and proline metabolism; Carbapenem biosynthesis; Histidine metabolism; Tyrosine metabolism; Phenylalanine metabolism; Benzoate degradation; Phenylalanine, tyrosine and tryptophan biosynthesis; Novobiocin biosynthesis; Taurine and hypotaurine metabolism; Selenocompound metabolism; Cyanoamino acid metabolism; D-Amino acid metabolism; Glutathione metabolism; Starch and sucrose metabolism; Amino sugar and nucleotide sugar metabolism; Streptomycin biosynthesis; Lipopolysaccharide biosynthesis; O-Antigen nucleotide sugar biosynthesis; O-Antigen repeat unit biosynthesis; Exopolysaccharide biosynthesis; Peptidoglycan biosynthesis; Teichoic acid biosynthesis; Glycerolipid metabolism; Inositol phosphate metabolism; Glycerophospholipid metabolism; Pyruvate metabolism; Chloroalkane and chloroalkene degradation; Naphthalene degradation; Glyoxylate and dicarboxylate metabolism; Propanoate metabolism; Butanoate metabolism; C5-Branched dibasic acid metabolism; One carbon pool by folate; Methane metabolism; Carbon fixation by Calvin cycle; Other carbon fixation pathways; Thiamine metabolism; Riboflavin metabolism; Vitamin B6 metabolism; Nicotinate and nicotinamide metabolism; Pantothenate and CoA biosynthesis; Biotin metabolism; Lipoic acid metabolism; Folate biosynthesis; Porphyrin metabolism; Terpenoid backbone biosynthesis; Nitrogen metabolism; Sulfur metabolism; Biosynthesis of various plant secondary metabolites
